Water-water cycle in an organism or community that the file does not name (part 49 of 206)
Subsystem of Model Exported from COBRA Toolbox (emilpaulitz/PCM), a genome-scale metabolic model of an organism or community that the file does not name. It holds 4779 reactions and 70 genes.

1138. photosystem II (PSII_h_EXP_1963), EC 1.10.3.9
   2 H2O, water [chloroplast] + 4 H+, proton [chloroplast] + 4 Photon [chloroplast] + 2 Plastoquinone-9 [chloroplast] + 0.00847227 prot_G00024 [chloroplast] + 0.00585607 prot_G00137 [chloroplast] + 0.00852701 prot_G00232 [chloroplast] + 0.0043989 prot_G00284 [chloroplast] + 0.00411388 prot_G00503 [chloroplast] + 0.00354605 prot_G00579 [chloroplast] + 0.00334461 prot_G00816 [chloroplast] + 0.00747528 prot_G01199 [chloroplast] + 0.0106338 prot_G01365 [chloroplast] + 0.0033811 prot_G01636 [chloroplast] + 0.0118793 prot_G01706 [chloroplast] + 0.0167511 prot_G01767 [chloroplast] + 0.014829 prot_G01779 [chloroplast] + 0.0144323 prot_P56761 [chloroplast] + 0.00342562 prot_P56779 [chloroplast] + 0.00150243 prot_P56781 [chloroplast] + 0.0025454 prot_P56782 [chloroplast] + 0.00239724 prot_P56790 [chloroplast] + 0.00163125 prot_P60129 [chloroplast] + 0.00139477 prot_P61839 [chloroplast] + 0.00161446 prot_P62095 [chloroplast] + 0.00152104 prot_P62100 [chloroplast] + 0.00138054 prot_P62109 [chloroplast] + 0.00172321 prot_P62113 [chloroplast] -> O2, oxygen [chloroplast] + 4 H+, proton [thylakoidLumen] + 2 Plastoquinol-9 [chloroplast]
   Genes: ATTanz_1_CG10190 and ATTanz_1_CG10430 and ATTanz_1_CG11040 and ATTanz_1_CG11350 and ATTanz_1_1G15490 and ATTanz_1_1G42390 and ATTanz_1_1G59910 and ATTanz_1_1G70640 and ATTanz_1_2G14190 and ATTanz_1_2G29960 and ATTanz_1_3G30260 and ATTanz_1_4G14150 and ATTanz_1_5G66040 and AtCg00070 and AtCg00080 and AtCg00220 and AtCg00270 and AtCg00300 and AtCg00550 and AtCg00560 and AtCg00570 and AtCg00580 and AtCg00690 and AtCg00700

1139. photosystem II (PSII_h_EXP_1964), EC 1.10.3.9
   2 H2O, water [chloroplast] + 4 H+, proton [chloroplast] + 4 Photon [chloroplast] + 2 Plastoquinone-9 [chloroplast] + 0.00847227 prot_G00024 [chloroplast] + 0.00585607 prot_G00137 [chloroplast] + 0.00852701 prot_G00232 [chloroplast] + 0.0043989 prot_G00284 [chloroplast] + 0.00411388 prot_G00503 [chloroplast] + 0.00354605 prot_G00579 [chloroplast] + 0.00334461 prot_G00816 [chloroplast] + 0.00747528 prot_G01199 [chloroplast] + 0.0106338 prot_G01365 [chloroplast] + 0.0170967 prot_G01601 [chloroplast] + 0.0118793 prot_G01706 [chloroplast] + 0.0033811 prot_G01765 [chloroplast] + 0.014829 prot_G01779 [chloroplast] + 0.0144323 prot_P56761 [chloroplast] + 0.00342562 prot_P56779 [chloroplast] + 0.00150243 prot_P56781 [chloroplast] + 0.0025454 prot_P56782 [chloroplast] + 0.00239724 prot_P56790 [chloroplast] + 0.00163125 prot_P60129 [chloroplast] + 0.00139477 prot_P61839 [chloroplast] + 0.00161446 prot_P62095 [chloroplast] + 0.00152104 prot_P62100 [chloroplast] + 0.00138054 prot_P62109 [chloroplast] + 0.00172321 prot_P62113 [chloroplast] -> O2, oxygen [chloroplast] + 4 H+, proton [thylakoidLumen] + 2 Plastoquinol-9 [chloroplast]
   Genes: ATTanz_1_CG10190 and ATTanz_1_CG10430 and ATTanz_1_CG11030 and ATTanz_1_CG11360 and ATTanz_1_1G15490 and ATTanz_1_1G42390 and ATTanz_1_1G59910 and ATTanz_1_1G70640 and ATTanz_1_2G14190 and ATTanz_1_2G29960 and ATTanz_1_3G30260 and ATTanz_1_4G14150 and ATTanz_1_5G66040 and AtCg00070 and AtCg00080 and AtCg00220 and AtCg00270 and AtCg00300 and AtCg00550 and AtCg00560 and AtCg00570 and AtCg00580 and AtCg00690 and AtCg00700

1140. photosystem II (PSII_h_EXP_1965), EC 1.10.3.9
   2 H2O, water [chloroplast] + 4 H+, proton [chloroplast] + 4 Photon [chloroplast] + 2 Plastoquinone-9 [chloroplast] + 0.00847227 prot_G00024 [chloroplast] + 0.00585607 prot_G00137 [chloroplast] + 0.00852701 prot_G00232 [chloroplast] + 0.0043989 prot_G00284 [chloroplast] + 0.00411388 prot_G00503 [chloroplast] + 0.00354605 prot_G00579 [chloroplast] + 0.00334461 prot_G00816 [chloroplast] + 0.00747528 prot_G01199 [chloroplast] + 0.0106338 prot_G01365 [chloroplast] + 0.0033811 prot_G01568 [chloroplast] + 0.0118793 prot_G01706 [chloroplast] + 0.0170967 prot_G01731 [chloroplast] + 0.014829 prot_G01779 [chloroplast] + 0.0144323 prot_P56761 [chloroplast] + 0.00342562 prot_P56779 [chloroplast] + 0.00150243 prot_P56781 [chloroplast] + 0.0025454 prot_P56782 [chloroplast] + 0.00239724 prot_P56790 [chloroplast] + 0.00163125 prot_P60129 [chloroplast] + 0.00139477 prot_P61839 [chloroplast] + 0.00161446 prot_P62095 [chloroplast] + 0.00152104 prot_P62100 [chloroplast] + 0.00138054 prot_P62109 [chloroplast] + 0.00172321 prot_P62113 [chloroplast] -> O2, oxygen [chloroplast] + 4 H+, proton [thylakoidLumen] + 2 Plastoquinol-9 [chloroplast]
   Genes: ATTanz_1_CG10190 and ATTanz_1_CG10430 and ATTanz_1_CG10940 and ATTanz_1_CG11450 and ATTanz_1_1G15490 and ATTanz_1_1G42390 and ATTanz_1_1G59910 and ATTanz_1_1G70640 and ATTanz_1_2G14190 and ATTanz_1_2G29960 and ATTanz_1_3G30260 and ATTanz_1_4G14150 and ATTanz_1_5G66040 and AtCg00070 and AtCg00080 and AtCg00220 and AtCg00270 and AtCg00300 and AtCg00550 and AtCg00560 and AtCg00570 and AtCg00580 and AtCg00690 and AtCg00700

1141. photosystem II (PSII_h_EXP_1966), EC 1.10.3.9
   2 H2O, water [chloroplast] + 4 H+, proton [chloroplast] + 4 Photon [chloroplast] + 2 Plastoquinone-9 [chloroplast] + 0.00847227 prot_G00024 [chloroplast] + 0.00585607 prot_G00137 [chloroplast] + 0.00852701 prot_G00232 [chloroplast] + 0.0043989 prot_G00284 [chloroplast] + 0.00411388 prot_G00503 [chloroplast] + 0.00354605 prot_G00579 [chloroplast] + 0.00334461 prot_G00816 [chloroplast] + 0.00747528 prot_G01199 [chloroplast] + 0.0106338 prot_G01365 [chloroplast] + 0.0170967 prot_G01639 [chloroplast] + 0.0118793 prot_G01706 [chloroplast] + 0.0033811 prot_G01722 [chloroplast] + 0.014829 prot_G01779 [chloroplast] + 0.0144323 prot_P56761 [chloroplast] + 0.00342562 prot_P56779 [chloroplast] + 0.00150243 prot_P56781 [chloroplast] + 0.0025454 prot_P56782 [chloroplast] + 0.00239724 prot_P56790 [chloroplast] + 0.00163125 prot_P60129 [chloroplast] + 0.00139477 prot_P61839 [chloroplast] + 0.00161446 prot_P62095 [chloroplast] + 0.00152104 prot_P62100 [chloroplast] + 0.00138054 prot_P62109 [chloroplast] + 0.00172321 prot_P62113 [chloroplast] -> O2, oxygen [chloroplast] + 4 H+, proton [thylakoidLumen] + 2 Plastoquinol-9 [chloroplast]
   Genes: ATTanz_1_CG10190 and ATTanz_1_CG10430 and ATTanz_1_CG10930 and ATTanz_1_CG11460 and ATTanz_1_1G15490 and ATTanz_1_1G42390 and ATTanz_1_1G59910 and ATTanz_1_1G70640 and ATTanz_1_2G14190 and ATTanz_1_2G29960 and ATTanz_1_3G30260 and ATTanz_1_4G14150 and ATTanz_1_5G66040 and AtCg00070 and AtCg00080 and AtCg00220 and AtCg00270 and AtCg00300 and AtCg00550 and AtCg00560 and AtCg00570 and AtCg00580 and AtCg00690 and AtCg00700

1142. photosystem II (PSII_h_EXP_1967), EC 1.10.3.9
   2 H2O, water [chloroplast] + 4 H+, proton [chloroplast] + 4 Photon [chloroplast] + 2 Plastoquinone-9 [chloroplast] + 0.00847227 prot_G00024 [chloroplast] + 0.00585607 prot_G00137 [chloroplast] + 0.00852701 prot_G00232 [chloroplast] + 0.0043989 prot_G00284 [chloroplast] + 0.00411388 prot_G00503 [chloroplast] + 0.00354605 prot_G00579 [chloroplast] + 0.00334461 prot_G00816 [chloroplast] + 0.00747528 prot_G01199 [chloroplast] + 0.0106338 prot_G01365 [chloroplast] + 0.0118793 prot_G01575 [chloroplast] + 0.0266649 prot_G01696 [chloroplast] + 0.0170967 prot_G01717 [chloroplast] + 0.0033811 prot_G01740 [chloroplast] + 0.0144323 prot_P56761 [chloroplast] + 0.00342562 prot_P56779 [chloroplast] + 0.00150243 prot_P56781 [chloroplast] + 0.0025454 prot_P56782 [chloroplast] + 0.00239724 prot_P56790 [chloroplast] + 0.00163125 prot_P60129 [chloroplast] + 0.00139477 prot_P61839 [chloroplast] + 0.00161446 prot_P62095 [chloroplast] + 0.00152104 prot_P62100 [chloroplast] + 0.00138054 prot_P62109 [chloroplast] + 0.00172321 prot_P62113 [chloroplast] -> O2, oxygen [chloroplast] + 4 H+, proton [thylakoidLumen] + 2 Plastoquinol-9 [chloroplast]
   Genes: ATTanz_1_CG10110 and ATTanz_1_CG10590 and ATTanz_1_CG11150 and ATTanz_1_CG11160 and ATTanz_1_1G15490 and ATTanz_1_1G42390 and ATTanz_1_1G59910 and ATTanz_1_1G70640 and ATTanz_1_2G14190 and ATTanz_1_2G29960 and ATTanz_1_3G30260 and ATTanz_1_4G14150 and ATTanz_1_5G66040 and AtCg00070 and AtCg00080 and AtCg00220 and AtCg00270 and AtCg00300 and AtCg00550 and AtCg00560 and AtCg00570 and AtCg00580 and AtCg00690 and AtCg00700

1143. photosystem II (PSII_h_EXP_1968), EC 1.10.3.9
   2 H2O, water [chloroplast] + 4 H+, proton [chloroplast] + 4 Photon [chloroplast] + 2 Plastoquinone-9 [chloroplast] + 0.00847227 prot_G00024 [chloroplast] + 0.00585607 prot_G00137 [chloroplast] + 0.00852701 prot_G00232 [chloroplast] + 0.0043989 prot_G00284 [chloroplast] + 0.00411388 prot_G00503 [chloroplast] + 0.00354605 prot_G00579 [chloroplast] + 0.00334461 prot_G00816 [chloroplast] + 0.00747528 prot_G01199 [chloroplast] + 0.0106338 prot_G01365 [chloroplast] + 0.0266649 prot_G01619 [chloroplast] + 0.0118793 prot_G01706 [chloroplast] + 0.0170967 prot_G01717 [chloroplast] + 0.0033811 prot_G01740 [chloroplast] + 0.0144323 prot_P56761 [chloroplast] + 0.00342562 prot_P56779 [chloroplast] + 0.00150243 prot_P56781 [chloroplast] + 0.0025454 prot_P56782 [chloroplast] + 0.00239724 prot_P56790 [chloroplast] + 0.00163125 prot_P60129 [chloroplast] + 0.00139477 prot_P61839 [chloroplast] + 0.00161446 prot_P62095 [chloroplast] + 0.00152104 prot_P62100 [chloroplast] + 0.00138054 prot_P62109 [chloroplast] + 0.00172321 prot_P62113 [chloroplast] -> O2, oxygen [chloroplast] + 4 H+, proton [thylakoidLumen] + 2 Plastoquinol-9 [chloroplast]
   Genes: ATTanz_1_CG10190 and ATTanz_1_CG10500 and ATTanz_1_CG11150 and ATTanz_1_CG11160 and ATTanz_1_1G15490 and ATTanz_1_1G42390 and ATTanz_1_1G59910 and ATTanz_1_1G70640 and ATTanz_1_2G14190 and ATTanz_1_2G29960 and ATTanz_1_3G30260 and ATTanz_1_4G14150 and ATTanz_1_5G66040 and AtCg00070 and AtCg00080 and AtCg00220 and AtCg00270 and AtCg00300 and AtCg00550 and AtCg00560 and AtCg00570 and AtCg00580 and AtCg00690 and AtCg00700

1144. photosystem II (PSII_h_EXP_1969), EC 1.10.3.9
   2 H2O, water [chloroplast] + 4 H+, proton [chloroplast] + 4 Photon [chloroplast] + 2 Plastoquinone-9 [chloroplast] + 0.00847227 prot_G00024 [chloroplast] + 0.00585607 prot_G00137 [chloroplast] + 0.00852701 prot_G00232 [chloroplast] + 0.0043989 prot_G00284 [chloroplast] + 0.00411388 prot_G00503 [chloroplast] + 0.00354605 prot_G00579 [chloroplast] + 0.00334461 prot_G00816 [chloroplast] + 0.00747528 prot_G01199 [chloroplast] + 0.0106338 prot_G01365 [chloroplast] + 0.0118793 prot_G01575 [chloroplast] + 0.0162694 prot_G01576 [chloroplast] + 0.0033811 prot_G01684 [chloroplast] + 0.0266649 prot_G01696 [chloroplast] + 0.0144323 prot_P56761 [chloroplast] + 0.00342562 prot_P56779 [chloroplast] + 0.00150243 prot_P56781 [chloroplast] + 0.0025454 prot_P56782 [chloroplast] + 0.00239724 prot_P56790 [chloroplast] + 0.00163125 prot_P60129 [chloroplast] + 0.00139477 prot_P61839 [chloroplast] + 0.00161446 prot_P62095 [chloroplast] + 0.00152104 prot_P62100 [chloroplast] + 0.00138054 prot_P62109 [chloroplast] + 0.00172321 prot_P62113 [chloroplast] -> O2, oxygen [chloroplast] + 4 H+, proton [thylakoidLumen] + 2 Plastoquinol-9 [chloroplast]
   Genes: ATTanz_1_CG10110 and ATTanz_1_CG10590 and ATTanz_1_CG10730 and ATTanz_1_CG11570 and ATTanz_1_1G15490 and ATTanz_1_1G42390 and ATTanz_1_1G59910 and ATTanz_1_1G70640 and ATTanz_1_2G14190 and ATTanz_1_2G29960 and ATTanz_1_3G30260 and ATTanz_1_4G14150 and ATTanz_1_5G66040 and AtCg00070 and AtCg00080 and AtCg00220 and AtCg00270 and AtCg00300 and AtCg00550 and AtCg00560 and AtCg00570 and AtCg00580 and AtCg00690 and AtCg00700

1145. photosystem II (PSII_h_EXP_197), EC 1.10.3.9
   2 H2O, water [chloroplast] + 4 H+, proton [chloroplast] + 4 Photon [chloroplast] + 2 Plastoquinone-9 [chloroplast] + 0.00847227 prot_G00024 [chloroplast] + 0.00585607 prot_G00137 [chloroplast] + 0.00852701 prot_G00232 [chloroplast] + 0.0043989 prot_G00284 [chloroplast] + 0.00411388 prot_G00503 [chloroplast] + 0.00354605 prot_G00579 [chloroplast] + 0.00334461 prot_G00816 [chloroplast] + 0.00721216 prot_G01079 [chloroplast] + 0.0106338 prot_G01365 [chloroplast] + 0.0106965 prot_G01588 [chloroplast] + 0.0033811 prot_G01684 [chloroplast] + 0.0266649 prot_G01698 [chloroplast] + 0.0170967 prot_G01731 [chloroplast] + 0.0144323 prot_P56761 [chloroplast] + 0.00342562 prot_P56779 [chloroplast] + 0.00150243 prot_P56781 [chloroplast] + 0.0025454 prot_P56782 [chloroplast] + 0.00239724 prot_P56790 [chloroplast] + 0.00163125 prot_P60129 [chloroplast] + 0.00139477 prot_P61839 [chloroplast] + 0.00161446 prot_P62095 [chloroplast] + 0.00152104 prot_P62100 [chloroplast] + 0.00138054 prot_P62109 [chloroplast] + 0.00172321 prot_P62113 [chloroplast] -> O2, oxygen [chloroplast] + 4 H+, proton [thylakoidLumen] + 2 Plastoquinol-9 [chloroplast]
   Genes: ATTanz_1_CG10360 and ATTanz_1_CG10540 and ATTanz_1_CG11450 and ATTanz_1_CG11570 and ATTanz_1_1G15490 and ATTanz_1_1G42390 and ATTanz_1_1G59910 and ATTanz_1_1G70640 and ATTanz_1_2G14190 and ATTanz_1_2G29960 and ATTanz_1_3G30260 and ATTanz_1_4G28350 and ATTanz_1_5G66040 and AtCg00070 and AtCg00080 and AtCg00220 and AtCg00270 and AtCg00300 and AtCg00550 and AtCg00560 and AtCg00570 and AtCg00580 and AtCg00690 and AtCg00700

1146. photosystem II (PSII_h_EXP_1970), EC 1.10.3.9
   2 H2O, water [chloroplast] + 4 H+, proton [chloroplast] + 4 Photon [chloroplast] + 2 Plastoquinone-9 [chloroplast] + 0.00847227 prot_G00024 [chloroplast] + 0.00585607 prot_G00137 [chloroplast] + 0.00852701 prot_G00232 [chloroplast] + 0.0043989 prot_G00284 [chloroplast] + 0.00411388 prot_G00503 [chloroplast] + 0.00354605 prot_G00579 [chloroplast] + 0.00334461 prot_G00816 [chloroplast] + 0.00747528 prot_G01199 [chloroplast] + 0.0106338 prot_G01365 [chloroplast] + 0.0118793 prot_G01575 [chloroplast] + 0.0266649 prot_G01619 [chloroplast] + 0.0033811 prot_G01636 [chloroplast] + 0.0167511 prot_G01767 [chloroplast] + 0.0144323 prot_P56761 [chloroplast] + 0.00342562 prot_P56779 [chloroplast] + 0.00150243 prot_P56781 [chloroplast] + 0.0025454 prot_P56782 [chloroplast] + 0.00239724 prot_P56790 [chloroplast] + 0.00163125 prot_P60129 [chloroplast] + 0.00139477 prot_P61839 [chloroplast] + 0.00161446 prot_P62095 [chloroplast] + 0.00152104 prot_P62100 [chloroplast] + 0.00138054 prot_P62109 [chloroplast] + 0.00172321 prot_P62113 [chloroplast] -> O2, oxygen [chloroplast] + 4 H+, proton [thylakoidLumen] + 2 Plastoquinol-9 [chloroplast]
   Genes: ATTanz_1_CG10110 and ATTanz_1_CG10500 and ATTanz_1_CG11040 and ATTanz_1_CG11350 and ATTanz_1_1G15490 and ATTanz_1_1G42390 and ATTanz_1_1G59910 and ATTanz_1_1G70640 and ATTanz_1_2G14190 and ATTanz_1_2G29960 and ATTanz_1_3G30260 and ATTanz_1_4G14150 and ATTanz_1_5G66040 and AtCg00070 and AtCg00080 and AtCg00220 and AtCg00270 and AtCg00300 and AtCg00550 and AtCg00560 and AtCg00570 and AtCg00580 and AtCg00690 and AtCg00700

1147. photosystem II (PSII_h_EXP_1971), EC 1.10.3.9
   2 H2O, water [chloroplast] + 4 H+, proton [chloroplast] + 4 Photon [chloroplast] + 2 Plastoquinone-9 [chloroplast] + 0.00847227 prot_G00024 [chloroplast] + 0.00585607 prot_G00137 [chloroplast] + 0.00852701 prot_G00232 [chloroplast] + 0.0043989 prot_G00284 [chloroplast] + 0.00411388 prot_G00503 [chloroplast] + 0.00354605 prot_G00579 [chloroplast] + 0.00334461 prot_G00816 [chloroplast] + 0.00747528 prot_G01199 [chloroplast] + 0.0106338 prot_G01365 [chloroplast] + 0.0118793 prot_G01575 [chloroplast] + 0.0170967 prot_G01601 [chloroplast] + 0.0266649 prot_G01619 [chloroplast] + 0.0033811 prot_G01765 [chloroplast] + 0.0144323 prot_P56761 [chloroplast] + 0.00342562 prot_P56779 [chloroplast] + 0.00150243 prot_P56781 [chloroplast] + 0.0025454 prot_P56782 [chloroplast] + 0.00239724 prot_P56790 [chloroplast] + 0.00163125 prot_P60129 [chloroplast] + 0.00139477 prot_P61839 [chloroplast] + 0.00161446 prot_P62095 [chloroplast] + 0.00152104 prot_P62100 [chloroplast] + 0.00138054 prot_P62109 [chloroplast] + 0.00172321 prot_P62113 [chloroplast] -> O2, oxygen [chloroplast] + 4 H+, proton [thylakoidLumen] + 2 Plastoquinol-9 [chloroplast]
   Genes: ATTanz_1_CG10110 and ATTanz_1_CG10500 and ATTanz_1_CG11030 and ATTanz_1_CG11360 and ATTanz_1_1G15490 and ATTanz_1_1G42390 and ATTanz_1_1G59910 and ATTanz_1_1G70640 and ATTanz_1_2G14190 and ATTanz_1_2G29960 and ATTanz_1_3G30260 and ATTanz_1_4G14150 and ATTanz_1_5G66040 and AtCg00070 and AtCg00080 and AtCg00220 and AtCg00270 and AtCg00300 and AtCg00550 and AtCg00560 and AtCg00570 and AtCg00580 and AtCg00690 and AtCg00700

1148. photosystem II (PSII_h_EXP_1972), EC 1.10.3.9
   2 H2O, water [chloroplast] + 4 H+, proton [chloroplast] + 4 Photon [chloroplast] + 2 Plastoquinone-9 [chloroplast] + 0.00847227 prot_G00024 [chloroplast] + 0.00585607 prot_G00137 [chloroplast] + 0.00852701 prot_G00232 [chloroplast] + 0.0043989 prot_G00284 [chloroplast] + 0.00411388 prot_G00503 [chloroplast] + 0.00354605 prot_G00579 [chloroplast] + 0.00334461 prot_G00816 [chloroplast] + 0.00747528 prot_G01199 [chloroplast] + 0.0106338 prot_G01365 [chloroplast] + 0.0033811 prot_G01568 [chloroplast] + 0.0118793 prot_G01575 [chloroplast] + 0.0266649 prot_G01619 [chloroplast] + 0.0170967 prot_G01731 [chloroplast] + 0.0144323 prot_P56761 [chloroplast] + 0.00342562 prot_P56779 [chloroplast] + 0.00150243 prot_P56781 [chloroplast] + 0.0025454 prot_P56782 [chloroplast] + 0.00239724 prot_P56790 [chloroplast] + 0.00163125 prot_P60129 [chloroplast] + 0.00139477 prot_P61839 [chloroplast] + 0.00161446 prot_P62095 [chloroplast] + 0.00152104 prot_P62100 [chloroplast] + 0.00138054 prot_P62109 [chloroplast] + 0.00172321 prot_P62113 [chloroplast] -> O2, oxygen [chloroplast] + 4 H+, proton [thylakoidLumen] + 2 Plastoquinol-9 [chloroplast]
   Genes: ATTanz_1_CG10110 and ATTanz_1_CG10500 and ATTanz_1_CG10940 and ATTanz_1_CG11450 and ATTanz_1_1G15490 and ATTanz_1_1G42390 and ATTanz_1_1G59910 and ATTanz_1_1G70640 and ATTanz_1_2G14190 and ATTanz_1_2G29960 and ATTanz_1_3G30260 and ATTanz_1_4G14150 and ATTanz_1_5G66040 and AtCg00070 and AtCg00080 and AtCg00220 and AtCg00270 and AtCg00300 and AtCg00550 and AtCg00560 and AtCg00570 and AtCg00580 and AtCg00690 and AtCg00700

1149. photosystem II (PSII_h_EXP_1973), EC 1.10.3.9
   2 H2O, water [chloroplast] + 4 H+, proton [chloroplast] + 4 Photon [chloroplast] + 2 Plastoquinone-9 [chloroplast] + 0.00847227 prot_G00024 [chloroplast] + 0.00585607 prot_G00137 [chloroplast] + 0.00852701 prot_G00232 [chloroplast] + 0.0043989 prot_G00284 [chloroplast] + 0.00411388 prot_G00503 [chloroplast] + 0.00354605 prot_G00579 [chloroplast] + 0.00334461 prot_G00816 [chloroplast] + 0.00747528 prot_G01199 [chloroplast] + 0.0106338 prot_G01365 [chloroplast] + 0.0118793 prot_G01575 [chloroplast] + 0.0266649 prot_G01619 [chloroplast] + 0.0170967 prot_G01639 [chloroplast] + 0.0033811 prot_G01722 [chloroplast] + 0.0144323 prot_P56761 [chloroplast] + 0.00342562 prot_P56779 [chloroplast] + 0.00150243 prot_P56781 [chloroplast] + 0.0025454 prot_P56782 [chloroplast] + 0.00239724 prot_P56790 [chloroplast] + 0.00163125 prot_P60129 [chloroplast] + 0.00139477 prot_P61839 [chloroplast] + 0.00161446 prot_P62095 [chloroplast] + 0.00152104 prot_P62100 [chloroplast] + 0.00138054 prot_P62109 [chloroplast] + 0.00172321 prot_P62113 [chloroplast] -> O2, oxygen [chloroplast] + 4 H+, proton [thylakoidLumen] + 2 Plastoquinol-9 [chloroplast]
   Genes: ATTanz_1_CG10110 and ATTanz_1_CG10500 and ATTanz_1_CG10930 and ATTanz_1_CG11460 and ATTanz_1_1G15490 and ATTanz_1_1G42390 and ATTanz_1_1G59910 and ATTanz_1_1G70640 and ATTanz_1_2G14190 and ATTanz_1_2G29960 and ATTanz_1_3G30260 and ATTanz_1_4G14150 and ATTanz_1_5G66040 and AtCg00070 and AtCg00080 and AtCg00220 and AtCg00270 and AtCg00300 and AtCg00550 and AtCg00560 and AtCg00570 and AtCg00580 and AtCg00690 and AtCg00700

1150. photosystem II (PSII_h_EXP_1974), EC 1.10.3.9
   2 H2O, water [chloroplast] + 4 H+, proton [chloroplast] + 4 Photon [chloroplast] + 2 Plastoquinone-9 [chloroplast] + 0.00847227 prot_G00024 [chloroplast] + 0.00585607 prot_G00137 [chloroplast] + 0.00852701 prot_G00232 [chloroplast] + 0.0043989 prot_G00284 [chloroplast] + 0.00411388 prot_G00503 [chloroplast] + 0.00354605 prot_G00579 [chloroplast] + 0.00334461 prot_G00816 [chloroplast] + 0.00747528 prot_G01199 [chloroplast] + 0.0106338 prot_G01365 [chloroplast] + 0.0033811 prot_G01568 [chloroplast] + 0.0106965 prot_G01588 [chloroplast] + 0.0266649 prot_G01698 [chloroplast] + 0.0170967 prot_G01717 [chloroplast] + 0.0144323 prot_P56761 [chloroplast] + 0.00342562 prot_P56779 [chloroplast] + 0.00150243 prot_P56781 [chloroplast] + 0.0025454 prot_P56782 [chloroplast] + 0.00239724 prot_P56790 [chloroplast] + 0.00163125 prot_P60129 [chloroplast] + 0.00139477 prot_P61839 [chloroplast] + 0.00161446 prot_P62095 [chloroplast] + 0.00152104 prot_P62100 [chloroplast] + 0.00138054 prot_P62109 [chloroplast] + 0.00172321 prot_P62113 [chloroplast] -> O2, oxygen [chloroplast] + 4 H+, proton [thylakoidLumen] + 2 Plastoquinol-9 [chloroplast]
   Genes: ATTanz_1_CG10360 and ATTanz_1_CG10540 and ATTanz_1_CG10940 and ATTanz_1_CG11150 and ATTanz_1_1G15490 and ATTanz_1_1G42390 and ATTanz_1_1G59910 and ATTanz_1_1G70640 and ATTanz_1_2G14190 and ATTanz_1_2G29960 and ATTanz_1_3G30260 and ATTanz_1_4G14150 and ATTanz_1_5G66040 and AtCg00070 and AtCg00080 and AtCg00220 and AtCg00270 and AtCg00300 and AtCg00550 and AtCg00560 and AtCg00570 and AtCg00580 and AtCg00690 and AtCg00700

1151. photosystem II (PSII_h_EXP_1975), EC 1.10.3.9
   2 H2O, water [chloroplast] + 4 H+, proton [chloroplast] + 4 Photon [chloroplast] + 2 Plastoquinone-9 [chloroplast] + 0.00847227 prot_G00024 [chloroplast] + 0.00585607 prot_G00137 [chloroplast] + 0.00852701 prot_G00232 [chloroplast] + 0.0043989 prot_G00284 [chloroplast] + 0.00411388 prot_G00503 [chloroplast] + 0.00354605 prot_G00579 [chloroplast] + 0.00334461 prot_G00816 [chloroplast] + 0.00747528 prot_G01199 [chloroplast] + 0.0106338 prot_G01365 [chloroplast] + 0.0106965 prot_G01588 [chloroplast] + 0.0170967 prot_G01639 [chloroplast] + 0.0266649 prot_G01698 [chloroplast] + 0.0033811 prot_G01740 [chloroplast] + 0.0144323 prot_P56761 [chloroplast] + 0.00342562 prot_P56779 [chloroplast] + 0.00150243 prot_P56781 [chloroplast] + 0.0025454 prot_P56782 [chloroplast] + 0.00239724 prot_P56790 [chloroplast] + 0.00163125 prot_P60129 [chloroplast] + 0.00139477 prot_P61839 [chloroplast] + 0.00161446 prot_P62095 [chloroplast] + 0.00152104 prot_P62100 [chloroplast] + 0.00138054 prot_P62109 [chloroplast] + 0.00172321 prot_P62113 [chloroplast] -> O2, oxygen [chloroplast] + 4 H+, proton [thylakoidLumen] + 2 Plastoquinol-9 [chloroplast]
   Genes: ATTanz_1_CG10360 and ATTanz_1_CG10540 and ATTanz_1_CG10930 and ATTanz_1_CG11160 and ATTanz_1_1G15490 and ATTanz_1_1G42390 and ATTanz_1_1G59910 and ATTanz_1_1G70640 and ATTanz_1_2G14190 and ATTanz_1_2G29960 and ATTanz_1_3G30260 and ATTanz_1_4G14150 and ATTanz_1_5G66040 and AtCg00070 and AtCg00080 and AtCg00220 and AtCg00270 and AtCg00300 and AtCg00550 and AtCg00560 and AtCg00570 and AtCg00580 and AtCg00690 and AtCg00700

1152. photosystem II (PSII_h_EXP_1976), EC 1.10.3.9
   2 H2O, water [chloroplast] + 4 H+, proton [chloroplast] + 4 Photon [chloroplast] + 2 Plastoquinone-9 [chloroplast] + 0.00847227 prot_G00024 [chloroplast] + 0.00585607 prot_G00137 [chloroplast] + 0.00852701 prot_G00232 [chloroplast] + 0.0043989 prot_G00284 [chloroplast] + 0.00411388 prot_G00503 [chloroplast] + 0.00354605 prot_G00579 [chloroplast] + 0.00334461 prot_G00816 [chloroplast] + 0.00747528 prot_G01199 [chloroplast] + 0.0106338 prot_G01365 [chloroplast] + 0.0162694 prot_G01576 [chloroplast] + 0.0106965 prot_G01588 [chloroplast] + 0.0266649 prot_G01698 [chloroplast] + 0.0033811 prot_G01765 [chloroplast] + 0.0144323 prot_P56761 [chloroplast] + 0.00342562 prot_P56779 [chloroplast] + 0.00150243 prot_P56781 [chloroplast] + 0.0025454 prot_P56782 [chloroplast] + 0.00239724 prot_P56790 [chloroplast] + 0.00163125 prot_P60129 [chloroplast] + 0.00139477 prot_P61839 [chloroplast] + 0.00161446 prot_P62095 [chloroplast] + 0.00152104 prot_P62100 [chloroplast] + 0.00138054 prot_P62109 [chloroplast] + 0.00172321 prot_P62113 [chloroplast] -> O2, oxygen [chloroplast] + 4 H+, proton [thylakoidLumen] + 2 Plastoquinol-9 [chloroplast]
   Genes: ATTanz_1_CG10360 and ATTanz_1_CG10540 and ATTanz_1_CG10730 and ATTanz_1_CG11360 and ATTanz_1_1G15490 and ATTanz_1_1G42390 and ATTanz_1_1G59910 and ATTanz_1_1G70640 and ATTanz_1_2G14190 and ATTanz_1_2G29960 and ATTanz_1_3G30260 and ATTanz_1_4G14150 and ATTanz_1_5G66040 and AtCg00070 and AtCg00080 and AtCg00220 and AtCg00270 and AtCg00300 and AtCg00550 and AtCg00560 and AtCg00570 and AtCg00580 and AtCg00690 and AtCg00700

1153. photosystem II (PSII_h_EXP_1977), EC 1.10.3.9
   2 H2O, water [chloroplast] + 4 H+, proton [chloroplast] + 4 Photon [chloroplast] + 2 Plastoquinone-9 [chloroplast] + 0.00847227 prot_G00024 [chloroplast] + 0.00585607 prot_G00137 [chloroplast] + 0.00852701 prot_G00232 [chloroplast] + 0.0043989 prot_G00284 [chloroplast] + 0.00411388 prot_G00503 [chloroplast] + 0.00354605 prot_G00579 [chloroplast] + 0.00334461 prot_G00816 [chloroplast] + 0.00747528 prot_G01199 [chloroplast] + 0.0106338 prot_G01365 [chloroplast] + 0.0118793 prot_G01589 [chloroplast] + 0.0266649 prot_G01619 [chloroplast] + 0.0033811 prot_G01636 [chloroplast] + 0.0170967 prot_G01717 [chloroplast] + 0.0144323 prot_P56761 [chloroplast] + 0.00342562 prot_P56779 [chloroplast] + 0.00150243 prot_P56781 [chloroplast] + 0.0025454 prot_P56782 [chloroplast] + 0.00239724 prot_P56790 [chloroplast] + 0.00163125 prot_P60129 [chloroplast] + 0.00139477 prot_P61839 [chloroplast] + 0.00161446 prot_P62095 [chloroplast] + 0.00152104 prot_P62100 [chloroplast] + 0.00138054 prot_P62109 [chloroplast] + 0.00172321 prot_P62113 [chloroplast] -> O2, oxygen [chloroplast] + 4 H+, proton [thylakoidLumen] + 2 Plastoquinol-9 [chloroplast]
   Genes: ATTanz_1_CG10300 and ATTanz_1_CG10500 and ATTanz_1_CG11040 and ATTanz_1_CG11150 and ATTanz_1_1G15490 and ATTanz_1_1G42390 and ATTanz_1_1G59910 and ATTanz_1_1G70640 and ATTanz_1_2G14190 and ATTanz_1_2G29960 and ATTanz_1_3G30260 and ATTanz_1_4G14150 and ATTanz_1_5G66040 and AtCg00070 and AtCg00080 and AtCg00220 and AtCg00270 and AtCg00300 and AtCg00550 and AtCg00560 and AtCg00570 and AtCg00580 and AtCg00690 and AtCg00700

1154. photosystem II (PSII_h_EXP_1978), EC 1.10.3.9
   2 H2O, water [chloroplast] + 4 H+, proton [chloroplast] + 4 Photon [chloroplast] + 2 Plastoquinone-9 [chloroplast] + 0.00847227 prot_G00024 [chloroplast] + 0.00585607 prot_G00137 [chloroplast] + 0.00852701 prot_G00232 [chloroplast] + 0.0043989 prot_G00284 [chloroplast] + 0.00411388 prot_G00503 [chloroplast] + 0.00354605 prot_G00579 [chloroplast] + 0.00334461 prot_G00816 [chloroplast] + 0.00747528 prot_G01199 [chloroplast] + 0.0106338 prot_G01365 [chloroplast] + 0.0118793 prot_G01589 [chloroplast] + 0.0170967 prot_G01601 [chloroplast] + 0.0266649 prot_G01619 [chloroplast] + 0.0033811 prot_G01740 [chloroplast] + 0.0144323 prot_P56761 [chloroplast] + 0.00342562 prot_P56779 [chloroplast] + 0.00150243 prot_P56781 [chloroplast] + 0.0025454 prot_P56782 [chloroplast] + 0.00239724 prot_P56790 [chloroplast] + 0.00163125 prot_P60129 [chloroplast] + 0.00139477 prot_P61839 [chloroplast] + 0.00161446 prot_P62095 [chloroplast] + 0.00152104 prot_P62100 [chloroplast] + 0.00138054 prot_P62109 [chloroplast] + 0.00172321 prot_P62113 [chloroplast] -> O2, oxygen [chloroplast] + 4 H+, proton [thylakoidLumen] + 2 Plastoquinol-9 [chloroplast]
   Genes: ATTanz_1_CG10300 and ATTanz_1_CG10500 and ATTanz_1_CG11030 and ATTanz_1_CG11160 and ATTanz_1_1G15490 and ATTanz_1_1G42390 and ATTanz_1_1G59910 and ATTanz_1_1G70640 and ATTanz_1_2G14190 and ATTanz_1_2G29960 and ATTanz_1_3G30260 and ATTanz_1_4G14150 and ATTanz_1_5G66040 and AtCg00070 and AtCg00080 and AtCg00220 and AtCg00270 and AtCg00300 and AtCg00550 and AtCg00560 and AtCg00570 and AtCg00580 and AtCg00690 and AtCg00700

1155. photosystem II (PSII_h_EXP_1979), EC 1.10.3.9
   2 H2O, water [chloroplast] + 4 H+, proton [chloroplast] + 4 Photon [chloroplast] + 2 Plastoquinone-9 [chloroplast] + 0.00847227 prot_G00024 [chloroplast] + 0.00585607 prot_G00137 [chloroplast] + 0.00852701 prot_G00232 [chloroplast] + 0.0043989 prot_G00284 [chloroplast] + 0.00411388 prot_G00503 [chloroplast] + 0.00354605 prot_G00579 [chloroplast] + 0.00334461 prot_G00816 [chloroplast] + 0.00747528 prot_G01199 [chloroplast] + 0.0106338 prot_G01365 [chloroplast] + 0.0033811 prot_G01568 [chloroplast] + 0.0118793 prot_G01589 [chloroplast] + 0.0266649 prot_G01619 [chloroplast] + 0.0170967 prot_G01673 [chloroplast] + 0.0144323 prot_P56761 [chloroplast] + 0.00342562 prot_P56779 [chloroplast] + 0.00150243 prot_P56781 [chloroplast] + 0.0025454 prot_P56782 [chloroplast] + 0.00239724 prot_P56790 [chloroplast] + 0.00163125 prot_P60129 [chloroplast] + 0.00139477 prot_P61839 [chloroplast] + 0.00161446 prot_P62095 [chloroplast] + 0.00152104 prot_P62100 [chloroplast] + 0.00138054 prot_P62109 [chloroplast] + 0.00172321 prot_P62113 [chloroplast] -> O2, oxygen [chloroplast] + 4 H+, proton [thylakoidLumen] + 2 Plastoquinol-9 [chloroplast]
   Genes: ATTanz_1_CG10300 and ATTanz_1_CG10500 and ATTanz_1_CG10940 and ATTanz_1_CG11250 and ATTanz_1_1G15490 and ATTanz_1_1G42390 and ATTanz_1_1G59910 and ATTanz_1_1G70640 and ATTanz_1_2G14190 and ATTanz_1_2G29960 and ATTanz_1_3G30260 and ATTanz_1_4G14150 and ATTanz_1_5G66040 and AtCg00070 and AtCg00080 and AtCg00220 and AtCg00270 and AtCg00300 and AtCg00550 and AtCg00560 and AtCg00570 and AtCg00580 and AtCg00690 and AtCg00700

1156. photosystem II (PSII_h_EXP_198), EC 1.10.3.9
   2 H2O, water [chloroplast] + 4 H+, proton [chloroplast] + 4 Photon [chloroplast] + 2 Plastoquinone-9 [chloroplast] + 0.00847227 prot_G00024 [chloroplast] + 0.00585607 prot_G00137 [chloroplast] + 0.00852701 prot_G00232 [chloroplast] + 0.0043989 prot_G00284 [chloroplast] + 0.00411388 prot_G00503 [chloroplast] + 0.00354605 prot_G00579 [chloroplast] + 0.00334461 prot_G00816 [chloroplast] + 0.00721216 prot_G01079 [chloroplast] + 0.0106338 prot_G01365 [chloroplast] + 0.0118793 prot_G01589 [chloroplast] + 0.0033811 prot_G01684 [chloroplast] + 0.0266649 prot_G01696 [chloroplast] + 0.0170967 prot_G01731 [chloroplast] + 0.0144323 prot_P56761 [chloroplast] + 0.00342562 prot_P56779 [chloroplast] + 0.00150243 prot_P56781 [chloroplast] + 0.0025454 prot_P56782 [chloroplast] + 0.00239724 prot_P56790 [chloroplast] + 0.00163125 prot_P60129 [chloroplast] + 0.00139477 prot_P61839 [chloroplast] + 0.00161446 prot_P62095 [chloroplast] + 0.00152104 prot_P62100 [chloroplast] + 0.00138054 prot_P62109 [chloroplast] + 0.00172321 prot_P62113 [chloroplast] -> O2, oxygen [chloroplast] + 4 H+, proton [thylakoidLumen] + 2 Plastoquinol-9 [chloroplast]
   Genes: ATTanz_1_CG10300 and ATTanz_1_CG10590 and ATTanz_1_CG11450 and ATTanz_1_CG11570 and ATTanz_1_1G15490 and ATTanz_1_1G42390 and ATTanz_1_1G59910 and ATTanz_1_1G70640 and ATTanz_1_2G14190 and ATTanz_1_2G29960 and ATTanz_1_3G30260 and ATTanz_1_4G28350 and ATTanz_1_5G66040 and AtCg00070 and AtCg00080 and AtCg00220 and AtCg00270 and AtCg00300 and AtCg00550 and AtCg00560 and AtCg00570 and AtCg00580 and AtCg00690 and AtCg00700

1157. photosystem II (PSII_h_EXP_1980), EC 1.10.3.9
   2 H2O, water [chloroplast] + 4 H+, proton [chloroplast] + 4 Photon [chloroplast] + 2 Plastoquinone-9 [chloroplast] + 0.00847227 prot_G00024 [chloroplast] + 0.00585607 prot_G00137 [chloroplast] + 0.00852701 prot_G00232 [chloroplast] + 0.0043989 prot_G00284 [chloroplast] + 0.00411388 prot_G00503 [chloroplast] + 0.00354605 prot_G00579 [chloroplast] + 0.00334461 prot_G00816 [chloroplast] + 0.00747528 prot_G01199 [chloroplast] + 0.0106338 prot_G01365 [chloroplast] + 0.0118793 prot_G01589 [chloroplast] + 0.0266649 prot_G01619 [chloroplast] + 0.0170967 prot_G01639 [chloroplast] + 0.0033811 prot_G01664 [chloroplast] + 0.0144323 prot_P56761 [chloroplast] + 0.00342562 prot_P56779 [chloroplast] + 0.00150243 prot_P56781 [chloroplast] + 0.0025454 prot_P56782 [chloroplast] + 0.00239724 prot_P56790 [chloroplast] + 0.00163125 prot_P60129 [chloroplast] + 0.00139477 prot_P61839 [chloroplast] + 0.00161446 prot_P62095 [chloroplast] + 0.00152104 prot_P62100 [chloroplast] + 0.00138054 prot_P62109 [chloroplast] + 0.00172321 prot_P62113 [chloroplast] -> O2, oxygen [chloroplast] + 4 H+, proton [thylakoidLumen] + 2 Plastoquinol-9 [chloroplast]
   Genes: ATTanz_1_CG10300 and ATTanz_1_CG10500 and ATTanz_1_CG10930 and ATTanz_1_CG11260 and ATTanz_1_1G15490 and ATTanz_1_1G42390 and ATTanz_1_1G59910 and ATTanz_1_1G70640 and ATTanz_1_2G14190 and ATTanz_1_2G29960 and ATTanz_1_3G30260 and ATTanz_1_4G14150 and ATTanz_1_5G66040 and AtCg00070 and AtCg00080 and AtCg00220 and AtCg00270 and AtCg00300 and AtCg00550 and AtCg00560 and AtCg00570 and AtCg00580 and AtCg00690 and AtCg00700

1158. photosystem II (PSII_h_EXP_1981), EC 1.10.3.9
   2 H2O, water [chloroplast] + 4 H+, proton [chloroplast] + 4 Photon [chloroplast] + 2 Plastoquinone-9 [chloroplast] + 0.00847227 prot_G00024 [chloroplast] + 0.00585607 prot_G00137 [chloroplast] + 0.00852701 prot_G00232 [chloroplast] + 0.0043989 prot_G00284 [chloroplast] + 0.00411388 prot_G00503 [chloroplast] + 0.00354605 prot_G00579 [chloroplast] + 0.00334461 prot_G00816 [chloroplast] + 0.00747528 prot_G01199 [chloroplast] + 0.0106338 prot_G01365 [chloroplast] + 0.0162694 prot_G01576 [chloroplast] + 0.0118793 prot_G01589 [chloroplast] + 0.0266649 prot_G01619 [chloroplast] + 0.0033811 prot_G01722 [chloroplast] + 0.0144323 prot_P56761 [chloroplast] + 0.00342562 prot_P56779 [chloroplast] + 0.00150243 prot_P56781 [chloroplast] + 0.0025454 prot_P56782 [chloroplast] + 0.00239724 prot_P56790 [chloroplast] + 0.00163125 prot_P60129 [chloroplast] + 0.00139477 prot_P61839 [chloroplast] + 0.00161446 prot_P62095 [chloroplast] + 0.00152104 prot_P62100 [chloroplast] + 0.00138054 prot_P62109 [chloroplast] + 0.00172321 prot_P62113 [chloroplast] -> O2, oxygen [chloroplast] + 4 H+, proton [thylakoidLumen] + 2 Plastoquinol-9 [chloroplast]
   Genes: ATTanz_1_CG10300 and ATTanz_1_CG10500 and ATTanz_1_CG10730 and ATTanz_1_CG11460 and ATTanz_1_1G15490 and ATTanz_1_1G42390 and ATTanz_1_1G59910 and ATTanz_1_1G70640 and ATTanz_1_2G14190 and ATTanz_1_2G29960 and ATTanz_1_3G30260 and ATTanz_1_4G14150 and ATTanz_1_5G66040 and AtCg00070 and AtCg00080 and AtCg00220 and AtCg00270 and AtCg00300 and AtCg00550 and AtCg00560 and AtCg00570 and AtCg00580 and AtCg00690 and AtCg00700

1159. photosystem II (PSII_h_EXP_1982), EC 1.10.3.9
   2 H2O, water [chloroplast] + 4 H+, proton [chloroplast] + 4 Photon [chloroplast] + 2 Plastoquinone-9 [chloroplast] + 0.00847227 prot_G00024 [chloroplast] + 0.00585607 prot_G00137 [chloroplast] + 0.00852701 prot_G00232 [chloroplast] + 0.0043989 prot_G00284 [chloroplast] + 0.00411388 prot_G00503 [chloroplast] + 0.00354605 prot_G00579 [chloroplast] + 0.00334461 prot_G00816 [chloroplast] + 0.00747528 prot_G01199 [chloroplast] + 0.0106338 prot_G01365 [chloroplast] + 0.0162694 prot_G01576 [chloroplast] + 0.0266649 prot_G01619 [chloroplast] + 0.0033811 prot_G01684 [chloroplast] + 0.0118793 prot_G01706 [chloroplast] + 0.0144323 prot_P56761 [chloroplast] + 0.00342562 prot_P56779 [chloroplast] + 0.00150243 prot_P56781 [chloroplast] + 0.0025454 prot_P56782 [chloroplast] + 0.00239724 prot_P56790 [chloroplast] + 0.00163125 prot_P60129 [chloroplast] + 0.00139477 prot_P61839 [chloroplast] + 0.00161446 prot_P62095 [chloroplast] + 0.00152104 prot_P62100 [chloroplast] + 0.00138054 prot_P62109 [chloroplast] + 0.00172321 prot_P62113 [chloroplast] -> O2, oxygen [chloroplast] + 4 H+, proton [thylakoidLumen] + 2 Plastoquinol-9 [chloroplast]
   Genes: ATTanz_1_CG10190 and ATTanz_1_CG10500 and ATTanz_1_CG10730 and ATTanz_1_CG11570 and ATTanz_1_1G15490 and ATTanz_1_1G42390 and ATTanz_1_1G59910 and ATTanz_1_1G70640 and ATTanz_1_2G14190 and ATTanz_1_2G29960 and ATTanz_1_3G30260 and ATTanz_1_4G14150 and ATTanz_1_5G66040 and AtCg00070 and AtCg00080 and AtCg00220 and AtCg00270 and AtCg00300 and AtCg00550 and AtCg00560 and AtCg00570 and AtCg00580 and AtCg00690 and AtCg00700

1160. photosystem II (PSII_h_EXP_1983), EC 1.10.3.9
   2 H2O, water [chloroplast] + 4 H+, proton [chloroplast] + 4 Photon [chloroplast] + 2 Plastoquinone-9 [chloroplast] + 0.00847227 prot_G00024 [chloroplast] + 0.00585607 prot_G00137 [chloroplast] + 0.00852701 prot_G00232 [chloroplast] + 0.0043989 prot_G00284 [chloroplast] + 0.00411388 prot_G00503 [chloroplast] + 0.00354605 prot_G00579 [chloroplast] + 0.00334461 prot_G00816 [chloroplast] + 0.00747528 prot_G01199 [chloroplast] + 0.0106338 prot_G01365 [chloroplast] + 0.0118793 prot_G01575 [chloroplast] + 0.0033811 prot_G01636 [chloroplast] + 0.0170967 prot_G01673 [chloroplast] + 0.0266649 prot_G01696 [chloroplast] + 0.0144323 prot_P56761 [chloroplast] + 0.00342562 prot_P56779 [chloroplast] + 0.00150243 prot_P56781 [chloroplast] + 0.0025454 prot_P56782 [chloroplast] + 0.00239724 prot_P56790 [chloroplast] + 0.00163125 prot_P60129 [chloroplast] + 0.00139477 prot_P61839 [chloroplast] + 0.00161446 prot_P62095 [chloroplast] + 0.00152104 prot_P62100 [chloroplast] + 0.00138054 prot_P62109 [chloroplast] + 0.00172321 prot_P62113 [chloroplast] -> O2, oxygen [chloroplast] + 4 H+, proton [thylakoidLumen] + 2 Plastoquinol-9 [chloroplast]
   Genes: ATTanz_1_CG10110 and ATTanz_1_CG10590 and ATTanz_1_CG11040 and ATTanz_1_CG11250 and ATTanz_1_1G15490 and ATTanz_1_1G42390 and ATTanz_1_1G59910 and ATTanz_1_1G70640 and ATTanz_1_2G14190 and ATTanz_1_2G29960 and ATTanz_1_3G30260 and ATTanz_1_4G14150 and ATTanz_1_5G66040 and AtCg00070 and AtCg00080 and AtCg00220 and AtCg00270 and AtCg00300 and AtCg00550 and AtCg00560 and AtCg00570 and AtCg00580 and AtCg00690 and AtCg00700